KBase model GCF_001314945.1: Reactions with no subsystem (part 1 of 2)
Organism: Apilactobacillus kunkeei
221 reactions and 155 genes.

reaction | equation | compartment | EC | gene rule | PMID
rxn10297_c0: isohexadecanoyl-lipoteichoic acid synthesis (n=24), linked, unsubstituted | 24 CDPglycerol + Diglucosyl-1,2 diisohexadecanoylglycerol <=> 24 CMP + 24 H+ + Isohexadecanoyllipoteichoic acid (n=24), linked, unsubstituted | cytosol | 2.7.8.12 | APS55_RS06045 and APS55_RS05965 | -
rxn10306_c0: isohexadecanoyl-lipoteichoic acid synthesis (n=24), linked, glucose substituted | 24 UDP-glucose + Isohexadecanoyllipoteichoic acid (n=24), linked, unsubstituted <=> 24 UDP + Isohexadecanoyllipoteichoic acid (n=24), linked, glucose substituted | cytosol | 2.4.1.52 | APS55_RS01680 and APS55_RS03795 and APS55_RS01685 | -
rxn10315_c0: isohexadecanoyl-lipoteichoic acid synthesis (n=24), linked, N-acetylglucosamine substituted | 24 UDP-N-acetylglucosamine + Isohexadecanoyllipoteichoic acid (n=24), linked, unsubstituted <=> 24 UDP + Isohexadecanoyllipoteichoic acid (n=24), linked, N-acetyl-D-glucosamine | cytosol | 2.7.8.- | APS55_RS00855 | -
rxn05457_c0: [Acyl-carrier-protein] acetyltransferase | CoA + Myristoyl-ACP <=> Myristoyl-CoA + ACP | cytosol | - | APS55_RS04015 | -
rxn10203_c0: myristoyl-glycerol-3-phosphate O-acyltransferase | Glycerol-3-phosphate + Myristoyl-CoA => CoA + 1-tetradecanoyl-sn-glycerol 3-phosphate | cytosol | 2.3.1.15 | APS55_RS06870 and APS55_RS06565 | -
rxn10212_c0: myristoyl-1-acylglycerol-3-phosphate O-acyltransferase | H+ + Myristoyl-CoA + 1-tetradecanoyl-sn-glycerol 3-phosphate => CoA + 1,2-ditetradecanoyl-sn-glycerol 3-phosphate | cytosol | 2.3.1.51 | APS55_RS05825 | -
rxn05459_c0: stearyl-ACP:[acyl-carrier-protein] transferase | CoA + H+ + Octodecanoyl-ACP <=> strcoa + ACP | cytosol | 2.3.1.3 | APS55_RS04015 | -
rxn10213_c0: stearoyl-1-acylglycerol-3-phosphate O-acyltransferase | H+ + strcoa + 1-octadecanoyl-sn-glycerol 3-phosphate => CoA + 1,2-dioctadecanoyl-sn-glycerol 3-phosphate | cytosol | 2.3.1.51 | APS55_RS05825 | -
rxn05453_c0: 13-methyl-tetra-decanoyl-ACP:[acyl-carrier-protein] transferase | CoA + 2 H+ + 13-methyl-tetra-decanoyl-ACP <=> fa3coa + ACP | cytosol | 2.3.1.0 | APS55_RS04015 | -
rxn10208_c0: isopentadecanoyl-glycerol-3-phosphate O-acyltransferase | Glycerol-3-phosphate + fa3coa => CoA + 1-isopentadecanoyl-sn-glycerol 3-phosphate | cytosol | 2.3.1.15 | APS55_RS06870 and APS55_RS06565 | -
rxn10217_c0: isopentadecanoyl-1-acylglycerol-3-phosphate O-acyltransferase | fa3coa + 1-isopentadecanoyl-sn-glycerol 3-phosphate => CoA + H+ + 1,2-diisopentadecanoyl-sn-glycerol 3-phosphate | cytosol | 2.3.1.51 | APS55_RS05825 | -
rxn10223_c0: isopentadecanoyl-phosphatidate cytidylyltransferase | CTP + 1,2-diisopentadecanoyl-sn-glycerol 3-phosphate <=> PPi + H+ + CDP-1,2-diisopentadecanoylglycerol | cytosol | 2.7.7.41 | APS55_RS05875 | -
rxn10262_c0: isopentadecanoyl-CDPdiacylglycerol:sn-glycerol-3-phosphate 3-phosphatidyltransferase | Glycerol-3-phosphate + CDP-1,2-diisopentadecanoylglycerol <=> CMP + Diisopentadecanoylphosphatidylglycerophosphate | cytosol | 2.7.8.5 | APS55_RS07460 | -
rxn05358_c0: 2-methylbutanoyl-CoA:[acyl-carrier-protein] transferase | 2-Methylbutyryl-CoA + ACP <=> CoA + H+ + 2-methylbutyryl-ACP | cytosol | 2.3.1.0 | APS55_RS04015 | -
rxn05359_c0: 4-methyl-3-oxo-hexanoyl-ACP:malonyl-[acyl-carrier-protein] C-acyltransferase (decarboxylating) | Malonyl-acyl-carrierprotein- + 2-methylbutyryl-ACP => CO2 + ACP + 4-methyl-3-oxo-hexanoyl-ACP | cytosol | 2.3.1.0 | APS55_RS04065 and APS55_RS04005 | -
rxn05408_c0: 2-methylpropionyl-CoA:[acyl-carrier-protein] transferase | Isobutyryl-CoA + ACP <=> CoA + H+ + isobutyryl-ACP | cytosol | 2.3.1.0 | APS55_RS04015 | -
rxn05409_c0: 2-methylpropionyl-ACP:malonyl-[acyl-carrier-protein] C-acyltransferase (decarboxylating) | Malonyl-acyl-carrierprotein- + isobutyryl-ACP => CO2 + ACP + 4-methyl-3-oxo-pentanoyl-ACP | cytosol | 2.3.1.0 | APS55_RS04065 and APS55_RS04005 | -
rxn05452_c0: 14-methyl-hexa-decanoyl-ACP:[acyl-carrier-protein] transferase | CoA + 2 H+ + 14-methyl-hexa-decanoyl-ACP <=> fa12coa + ACP | cytosol | 2.3.1.0 | APS55_RS04015 | -
rxn10215_c0: anteisoheptadecanoyl-1-acylglycerol-3-phosphate O-acyltransferase | fa12coa + 1-anteisoheptadecanoyl-sn-glycerol 3-phosphate => CoA + H+ + 1,2-dianteisoheptadecanoyl-sn-glycerol 3-phosphate | cytosol | 2.3.1.51 | APS55_RS05825 | -
rxn10221_c0: anteisoheptadecanoyl-phosphatidate cytidylyltransferase | CTP + 1,2-dianteisoheptadecanoyl-sn-glycerol 3-phosphate <=> PPi + H+ + CDP-1,2-dianteisoheptadecanoylglycerol | cytosol | 2.7.7.41 | APS55_RS05875 | -
rxn10260_c0: anteisoheptadecanoyl-CDPdiacylglycerol:sn-glycerol-3-phosphate 3-phosphatidyltransferase | Glycerol-3-phosphate + CDP-1,2-dianteisoheptadecanoylglycerol <=> CMP + Dianteisoheptadecanoylphosphatidylglycerophosphate | cytosol | 2.7.8.5 | APS55_RS07460 | -
rxn10266_c0: anteisoheptadecanoyl-Phosphatidylglycerophosphate phosphohydrolase | H2O + Dianteisoheptadecanoylphosphatidylglycerophosphate => Phosphate + H+ + Dianteisoheptadecanoylphosphatidylglycerol | cytosol | 3.1.3.27 | - | -
rxn10338_c0: anteisoheptadecanoyl-cardiolipin synthase | 2 Dianteisoheptadecanoylphosphatidylglycerol <=> Glycerol + Anteisoheptadecanoylcardiolipin (B. subtilis) | cytosol | - | APS55_RS02915 | -
rxn10336_c0: stearoyl-cardiolipin synthase | 2 Phosphatidylglycerol dioctadecanoyl <=> Glycerol + Stearoylcardiolipin (B. subtilis) | cytosol | - | APS55_RS02915 | -
rxn10337_c0: isoheptadecanoyl-cardiolipin synthase | 2 Diisoheptadecanoylphosphatidylglycerol <=> Glycerol + Isoheptadecanoylcardiolipin (B. subtilis) | cytosol | - | APS55_RS02915 | -
rxn10335_c0: myristoyl-cardiolipin synthase | 2 Phosphatidylglycerol ditetradecanoyl <=> Glycerol + Myristoylcardiolipin (B. subtilis) | cytosol | - | APS55_RS02915 | -
rxn10342_c0: isohexadecanoyl-cardiolipin synthase | 2 Diisohexadecanoylphosphatidylglycerol <=> Glycerol + Isohexadecanoylcardiolipin (B. subtilis) | cytosol | - | APS55_RS02915 | -
rxn10340_c0: isopentadecanoyl-cardiolipin synthase | 2 Diisopentadecanoylphosphatidylglycerol <=> Glycerol + Isopentadecanoylcardiolipin (B. subtilis) | cytosol | - | APS55_RS02915 | -
rxn10334_c0: palmitoyl-cardiolipin synthase | 2 Phosphatidylglycerol dihexadecanoyl <=> Glycerol + Palmitoylcardiolipin (B. subtilis) | cytosol | - | APS55_RS02915 | -
rxn10339_c0: isotetradecanoyl-cardiolipin synthase | 2 Diisotetradecanoylphosphatidylglycerol <=> Glycerol + Isotetradecanoylcardiolipin (B. subtilis) | cytosol | - | APS55_RS02915 | -
rxn10341_c0: anteisopentadecanoyl-cardiolipin synthase | 2 Dianteisopentadecanoylphosphatidylglycerol <=> Glycerol + Anteisopentadecanoylcardiolipin (B. subtilis) | cytosol | - | APS55_RS02915 | -
bio1_biomass: GramPositiveBiomass auto biomass | 41.2914 ATP + 0.00793966 NAD + 0.00793966 NADP + 0.00793966 CoA + 0.00793966 FAD + 0.00793966 Pyridoxal phosphate + 0.00793966 S-Adenosyl-L-methionine + 0.261005 L-Glutamate + 0.00793966 Heme + 0.00793966 Mn2+ + 0.409331 Glycine + 0.00793966 Zn2+ + 0.267561 L-Alanine + 0.0424026 GTP + 0.323695 L-Lysine + 0.148326 L-Aspartate + 0.00793966 GSH + 0.00793966 Sulfate + 0.193398 L-Arginine + 0.0261242 CTP + 0.261005 L-Glutamine + 0.216753 L-Serine + 0.00793966 TPP + 0.00793966 Cu2+ + 0.113498 L-Methionine + 0.0282247 UTP + 0.00793966 Ca2+ + 0.0544956 L-Tryptophan + 0.176189 L-Phenylalanine + 41.257 H+ + 0.11104 L-Tyrosine + 0.056954 L-Cysteine + 0.00793966 Tetrahydrofolate + 0.00793966 Cl- + 0.34746 L-Leucine + 0.0169594 dATP + 0.00793966 Putrescine + 0.0819482 L-Histidine + 0.161028 L-Proline + 0.148326 L-Asparagine + 0.00793966 Co2+ + 0.307716 L-Valine + 0.186842 L-Threonine + 0.00793966 Calomide + 0.00793966 10-Formyltetrahydrofolate + 0.00793966 K+ + 0.00793966 Riboflavin + 0.00991762 dGTP + 0.00793966 Mg + 0.00793966 Spermidine + 0.270429 L-Isoleucine + 0.00793966 5-Methyltetrahydrofolate + 0.00991762 dCTP + 0.0169594 TTP + 0.00793966 Siroheme + 0.00180606 Bactoprenyl diphosphate + 0.00793966 Fe2+ + 0.00793966 fe3 + 0.00180606 tcam + 0.00793966 ACP + 0.00793966 2-Demethylmenaquinone 8 + 0.00793966 Menaquinone 8 + 0.00858713 phosphatidylethanolamine dioctadecanoyl + 0.00858713 Phosphatidylglycerol dioctadecanoyl + 0.00793966 Ubiquinone-8 + 0.00180606 Peptidoglycan polymer (n subunits) + 0.00180606 glycerol teichoic acid (n=45), linked, unsubstituted + 0.00180606 glycerol teichoic acid (n=45), linked, D-ala substituted + 0.00180606 glycerol teichoic acid (n=45), linked, glucose substituted + 0.00858713 Diisoheptadecanoylphosphatidylethanolamine + 0.00858713 Dianteisoheptadecanoylphosphatidylethanolamine + 0.00858713 Diisoheptadecanoylphosphatidylglycerol + 0.00858713 Dianteisoheptadecanoylphosphatidylglycerol + 0.00180606 Stearoyllipoteichoic acid (n=24), linked, unsubstituted + 0.00180606 Isoheptadecanoyllipoteichoic acid (n=24), linked, unsubstituted + 0.00180606 Anteisoheptadecanoyllipoteichoic acid (n=24), linked, unsubstituted + 0.00180606 Stearoyllipoteichoic acid (n=24), linked, glucose substituted + 0.00180606 Isoheptadecanoyllipoteichoic acid (n=24), linked, glucose substituted + 0.00180606 Anteisoheptadecanoyllipoteichoic acid (n=24), linked, glucose substituted + 0.00180606 Stearoyllipoteichoic acid (n=24), linked, N-acetyl-D-glucosamine + 0.00180606 Isoheptadecanoyllipoteichoic acid (n=24), linked, N-acetyl-D-glucosamine + 0.00180606 Anteisoheptadecanoyllipoteichoic acid (n=24), linked, N-acetyl-D-glucosamine + 0.00180606 Stearoyllipoteichoic acid (n=24), linked, D-alanine substituted + 0.00180606 Isoheptadecanoyllipoteichoic acid (n=24), linked, D-alanine substituted + 0.00180606 Anteisoheptadecanoyllipoteichoic acid (n=24), linked, D-alanine substituted + 0.00858713 Stearoylcardiolipin (B. subtilis) + 0.00858713 Isoheptadecanoylcardiolipin (B. subtilis) + 0.00858713 Anteisoheptadecanoylcardiolipin (B. subtilis) + Protein biosynthesis + DNA replication + RNA transcription => 45.354 H2O + 41.257 ADP + 41.2491 Phosphate + 0.1849 PPi + 0.00793966 Dimethylbenzimidazole + 0.00793966 Cobinamide + Biomass + 0.00793966 apo-ACP + 0.00722423 Peptidoglycan polymer (n-1 subunits) | cytosol | - | - | -
rxn10195_c0: Teichoic acid (glucose substituted) export | Prenol-45n teichoic acid-glucose substituted + Peptidoglycan polymer (n-1 subunits) <=> H+ + Undecaprenylphosphate + glycerol teichoic acid (n=45), linked, glucose substituted | cytosol | 3.6.3.40 | APS55_RS06040 | -
rxn10194_c0: Teichoic acid (unsubstituted) export | Prenol-45n teichoic acid + Peptidoglycan polymer (n-1 subunits) <=> H+ + Undecaprenylphosphate + glycerol teichoic acid (n=45), linked, unsubstituted | cytosol | 3.6.3.40 | APS55_RS06040 | -
rxn10196_c0: Teichoic acid (D-alanine substituted) export | Prenol-45n teichoic acid-alanine substituted + Peptidoglycan polymer (n-1 subunits) <=> H+ + Undecaprenylphosphate + glycerol teichoic acid (n=45), linked, D-ala substituted | cytosol | 3.6.3.40 | APS55_RS06040 | -
rxn10199_c0: Peptidoglycan subunit synthesis | Undecaprenyl-diphospho-N-acetylmuramoyl--N-acetylglucosamine-L-ala-D-glu-meso-2-6-diaminopimeloyl-D-ala-D-ala + Peptidoglycan polymer (n-1 subunits) <=> Bactoprenyl diphosphate + Peptidoglycan polymer (n subunits) | cytosol | - | APS55_RS06710 and APS55_RS07050 | -
rxn10227_c0: anteisoheptadecanoyl-CDPdiacylglycerol-serine O-phosphatidyltransferase | L-Serine + CDP-1,2-dianteisoheptadecanoylglycerol => CMP + 2 H+ + Dianteisoheptadecanoylphosphatidylserine | cytosol | 2.7.8.8 | - | -
rxn10233_c0: anteisoheptadecanoyl-phosphatidylserine decarboxylase | 2 H+ + Dianteisoheptadecanoylphosphatidylserine => CO2 + Dianteisoheptadecanoylphosphatidylethanolamine | cytosol | 4.1.1.65 | - | -
rxn10254_c0: anteisoheptadecanoyl-Diacylglycerol kinase | ADP + 1,2-dianteisoheptadecanoyl-sn-glycerol 3-phosphate => ATP + 1,2-Dianteisoheptadecanoyl-sn-glycerol | cytosol | 2.7.1.107 | - | -
rxn10284_c0: anteisoheptadecanoyl-UDP-glucosyltransferase (monoglucosyl) | UDP-glucose + 1,2-Dianteisoheptadecanoyl-sn-glycerol => UDP + Monoglucosyl-1,2 dianteisoheptadecanoylglycerol | cytosol | - | - | -
rxn10275_c0: anteisoheptadecanoyl-UDP-glucosyltransferase (diglucosyl) | UDP-glucose + Monoglucosyl-1,2 dianteisoheptadecanoylglycerol => UDP + Diglucosyl-1,2 dianteisoheptadecanoylglycerol | cytosol | - | - | -
rxn10293_c0: anteisoheptadecanoyl-lipoteichoic acid synthesis (n=24), linked, unsubstituted | 24 CDPglycerol + Diglucosyl-1,2 dianteisoheptadecanoylglycerol <=> 24 CMP + 24 H+ + Anteisoheptadecanoyllipoteichoic acid (n=24), linked, unsubstituted | cytosol | 2.7.8.12 | APS55_RS06045 and APS55_RS05965 | -
rxn10311_c0: anteisoheptadecanoyl-lipoteichoic acid synthesis (n=24), linked, N-acetylglucosamine substituted | 24 UDP-N-acetylglucosamine + Anteisoheptadecanoyllipoteichoic acid (n=24), linked, unsubstituted <=> 24 UDP + Anteisoheptadecanoyllipoteichoic acid (n=24), linked, N-acetyl-D-glucosamine | cytosol | 2.7.8.- | APS55_RS00855 | -
rxn10302_c0: anteisoheptadecanoyl-lipoteichoic acid synthesis (n=24), linked, glucose substituted | 24 UDP-glucose + Anteisoheptadecanoyllipoteichoic acid (n=24), linked, unsubstituted <=> 24 UDP + Anteisoheptadecanoyllipoteichoic acid (n=24), linked, glucose substituted | cytosol | 2.4.1.52 | APS55_RS01680 and APS55_RS03795 and APS55_RS01685 | -
rxn10320_c0: anteisoheptadecanoyl-lipoteichoic acid synthesis (n=24), unlinked, D-alanine substituted | 24 ATP + 24 D-Alanine + Anteisoheptadecanoyllipoteichoic acid (n=24), linked, unsubstituted => 24 PPi + 24 AMP + 48 H+ + Anteisoheptadecanoyllipoteichoic acid (n=24), linked, D-alanine substituted | cytosol | - | - | -
rxn10206_c0: anteisoheptadecanoyl-glycerol-3-phosphate O-acyltransferase | Glycerol-3-phosphate + fa12coa => CoA + 1-anteisoheptadecanoyl-sn-glycerol 3-phosphate | cytosol | 2.3.1.15 | APS55_RS06870 and APS55_RS06565 | -
rxn05451_c0: 12-methyl-tetra-decanoyl-ACP:[acyl-carrier-protein] transferase | CoA + 2 H+ + 12-methyl-tetra-decanoyl-ACP <=> fa4coa + ACP | cytosol | 2.3.1.0 | APS55_RS04015 | -
rxn10209_c0: anteisopentadecanoyl-glycerol-3-phosphate O-acyltransferase | Glycerol-3-phosphate + fa4coa => CoA + 1-anteisopentadecanoyl-sn-glycerol 3-phosphate | cytosol | 2.3.1.15 | APS55_RS06870 and APS55_RS06565 | -
rxn10218_c0: anteisopentadecanoyl-1-acylglycerol-3-phosphate O-acyltransferase | fa4coa + 1-anteisopentadecanoyl-sn-glycerol 3-phosphate => CoA + H+ + 1,2-dianteisopentadecanoyl-sn-glycerol 3-phosphate | cytosol | 2.3.1.51 | APS55_RS05825 | -
rxn10224_c0: anteisopentadecanoyl-phosphatidate cytidylyltransferase | CTP + 1,2-dianteisopentadecanoyl-sn-glycerol 3-phosphate <=> PPi + H+ + CDP-1,2-dianteisopentadecanoylglycerol | cytosol | 2.7.7.41 | APS55_RS05875 | -
rxn10263_c0: anteisopentadecanoyl-CDPdiacylglycerol:sn-glycerol-3-phosphate 3-phosphatidyltransferase | Glycerol-3-phosphate + CDP-1,2-dianteisopentadecanoylglycerol <=> CMP + Dianteisopentadecanoylphosphatidylglycerophosphate | cytosol | 2.7.8.5 | APS55_RS07460 | -
rxn05455_c0: 12-methyl-tridecanoyl-ACP:[acyl-carrier-protein] transferase | CoA + 2 H+ + 12-methyl-tridecanoyl-ACP <=> fa1coa + ACP | cytosol | 2.3.1.0 | APS55_RS04015 | -
rxn10216_c0: isotetradecanoyl-1-acylglycerol-3-phosphate O-acyltransferase | fa1coa + 1-isotetradecanoyl-sn-glycerol 3-phosphate => CoA + H+ + 1,2-diisotetradecanoyl-sn-glycerol 3-phosphate | cytosol | 2.3.1.51 | APS55_RS05825 | -
rxn10222_c0: isotetradecanoyl-phosphatidate cytidylyltransferase | CTP + 1,2-diisotetradecanoyl-sn-glycerol 3-phosphate <=> PPi + H+ + CDP-1,2-diisotetradecanoylglycerol | cytosol | 2.7.7.41 | APS55_RS05875 | -
rxn10261_c0: isotetradecanoyl-CDPdiacylglycerol:sn-glycerol-3-phosphate 3-phosphatidyltransferase | Glycerol-3-phosphate + CDP-1,2-diisotetradecanoylglycerol <=> CMP + Diisotetradecanoylphosphatidylglycerophosphate | cytosol | 2.7.8.5 | APS55_RS07460 | -
rxn10207_c0: isotetradecanoyl-glycerol-3-phosphate O-acyltransferase | Glycerol-3-phosphate + fa1coa => CoA + 1-isotetradecanoyl-sn-glycerol 3-phosphate | cytosol | 2.3.1.15 | APS55_RS06870 and APS55_RS06565 | -
rxn05454_c0: 15-methyl-hexa-decanoyl-ACP:[acyl-carrier-protein] transferase | CoA + 2 H+ + 15-methyl-hexa-decanoyl-ACP <=> fa11coa + ACP | cytosol | 2.3.1.0 | APS55_RS04015 | -
rxn10205_c0: isoheptadecanoyl-glycerol-3-phosphate O-acyltransferase | Glycerol-3-phosphate + fa11coa => CoA + 1-isoheptadecanoyl-sn-glycerol 3-phosphate | cytosol | 2.3.1.15 | APS55_RS06870 and APS55_RS06565 | -
rxn10214_c0: isoheptadecanoyl-1-acylglycerol-3-phosphate O-acyltransferase | fa11coa + 1-isoheptadecanoyl-sn-glycerol 3-phosphate => CoA + H+ + 1,2-diisoheptadecanoyl-sn-glycerol 3-phosphate | cytosol | 2.3.1.51 | APS55_RS05825 | -
rxn10220_c0: isoheptadecanoyl-phosphatidate cytidylyltransferase | CTP + 1,2-diisoheptadecanoyl-sn-glycerol 3-phosphate <=> PPi + H+ + CDP-1,2-diisoheptadecanoylglycerol | cytosol | 2.7.7.41 | APS55_RS05875 | -
rxn10259_c0: isoheptadecanoyl-CDPdiacylglycerol:sn-glycerol-3-phosphate 3-phosphatidyltransferase | Glycerol-3-phosphate + CDP-1,2-diisoheptadecanoylglycerol <=> CMP + Diisoheptadecanoylphosphatidylglycerophosphate | cytosol | 2.7.8.5 | APS55_RS07460 | -
rxn10265_c0: isoheptadecanoyl-Phosphatidylglycerophosphate phosphohydrolase | H2O + Diisoheptadecanoylphosphatidylglycerophosphate => Phosphate + H+ + Diisoheptadecanoylphosphatidylglycerol | cytosol | 3.1.3.27 | - | -
rxn10226_c0: isoheptadecanoyl-CDPdiacylglycerol-serine O-phosphatidyltransferase | L-Serine + CDP-1,2-diisoheptadecanoylglycerol => CMP + 2 H+ + Diisoheptadecanoylphosphatidylserine | cytosol | 2.7.8.8 | - | -
rxn10232_c0: isoheptadecanoyl-phosphatidylserine decarboxylase | 2 H+ + Diisoheptadecanoylphosphatidylserine => CO2 + Diisoheptadecanoylphosphatidylethanolamine | cytosol | 4.1.1.65 | - | -
rxn10253_c0: isoheptadecanoyl-Diacylglycerol kinase | ADP + 1,2-diisoheptadecanoyl-sn-glycerol 3-phosphate => ATP + 1,2-Diisoheptadecanoyl-sn-glycerol | cytosol | 2.7.1.107 | - | -
rxn10283_c0: isoheptadecanoyl-UDP-glucosyltransferase (monoglucosyl) | UDP-glucose + 1,2-Diisoheptadecanoyl-sn-glycerol => UDP + Monoglucosyl-1,2 diisoheptadecanoylglycerol | cytosol | - | - | -
rxn10274_c0: isoheptadecanoyl-UDP-glucosyltransferase (diglucosyl) | UDP-glucose + Monoglucosyl-1,2 diisoheptadecanoylglycerol => UDP + Diglucosyl-1,2 diisoheptadecanoylglycerol | cytosol | - | - | -
rxn10292_c0: isoheptadecanoyl-lipoteichoic acid synthesis (n=24), linked, unsubstituted | 24 CDPglycerol + Diglucosyl-1,2 diisoheptadecanoylglycerol <=> 24 CMP + 24 H+ + Isoheptadecanoyllipoteichoic acid (n=24), linked, unsubstituted | cytosol | 2.7.8.12 | APS55_RS06045 and APS55_RS05965 | -
rxn10310_c0: isoheptadecanoyl-lipoteichoic acid synthesis (n=24), linked, N-acetylglucosamine substituted | 24 UDP-N-acetylglucosamine + Isoheptadecanoyllipoteichoic acid (n=24), linked, unsubstituted <=> 24 UDP + Isoheptadecanoyllipoteichoic acid (n=24), linked, N-acetyl-D-glucosamine | cytosol | 2.7.8.- | APS55_RS00855 | -
rxn10301_c0: isoheptadecanoyl-lipoteichoic acid synthesis (n=24), linked, glucose substituted | 24 UDP-glucose + Isoheptadecanoyllipoteichoic acid (n=24), linked, unsubstituted <=> 24 UDP + Isoheptadecanoyllipoteichoic acid (n=24), linked, glucose substituted | cytosol | 2.4.1.52 | APS55_RS01680 and APS55_RS03795 and APS55_RS01685 | -
rxn10319_c0: isoheptadecanoyl-lipoteichoic acid synthesis (n=24), unlinked, D-alanine substituted | 24 ATP + 24 D-Alanine + Isoheptadecanoyllipoteichoic acid (n=24), linked, unsubstituted => 24 PPi + 24 AMP + 48 H+ + Isoheptadecanoyllipoteichoic acid (n=24), linked, D-alanine substituted | cytosol | - | - | -
rxn05456_c0: 14-methyl-pentadecanoyl-ACP:[acyl-carrier-protein] transferase | CoA + 2 H+ + 14-methyl-pentadecanoyl-ACP <=> fa6coa + ACP | cytosol | 2.3.1.0 | APS55_RS04015 | -
rxn10219_c0: isohexadecanoyl-1-acylglycerol-3-phosphate O-acyltransferase | fa6coa + 1-isohexadecanoyl-sn-glycerol 3-phosphate => CoA + H+ + 1,2-diisohexadecanoyl-sn-glycerol 3-phosphate | cytosol | 2.3.1.51 | APS55_RS05825 | -
rxn10225_c0: isohexadecanoyl-phosphatidate cytidylyltransferase | CTP + 1,2-diisohexadecanoyl-sn-glycerol 3-phosphate <=> PPi + H+ + CDP-1,2-diisohexadecanoylglycerol | cytosol | 2.7.7.41 | APS55_RS05875 | -
rxn10264_c0: isohexadecanoyl-CDPdiacylglycerol:sn-glycerol-3-phosphate 3-phosphatidyltransferase | Glycerol-3-phosphate + CDP-1,2-diisohexadecanoylglycerol <=> CMP + Diisohexadecanoylphosphatidylglycerophosphate | cytosol | 2.7.8.5 | APS55_RS07460 | -
rxn10210_c0: isohexadecanoyl-glycerol-3-phosphate O-acyltransferase | Glycerol-3-phosphate + fa6coa => CoA + 1-isohexadecanoyl-sn-glycerol 3-phosphate | cytosol | 2.3.1.15 | APS55_RS06870 and APS55_RS06565 | -
rxn05383_c0: 3-methylbutanoyl-CoA:[acyl-carrier-protein] transferase | Isovaleryl-CoA + ACP <=> CoA + H+ + isovaleryl-ACP | cytosol | 2.3.1.0 | APS55_RS04015 | -
rxn05384_c0: 3-methylbutanoyl-ACP:malonyl-[acyl-carrier-protein] C-acyltransferase (decarboxylating) | Malonyl-acyl-carrierprotein- + isovaleryl-ACP => CO2 + ACP + 5-methyl-3-oxo-hexanoyl-ACP | cytosol | 2.3.1.0 | APS55_RS04065 and APS55_RS04005 | -
rxn05385_c0: 5-methyl-3-oxo-hexanoyl-ACP:NADP+ oxidoreductase | NADPH + H+ + 5-methyl-3-oxo-hexanoyl-ACP <=> NADP + 5-methyl-3-hydroxy-hexanoyl-ACP | cytosol | 1.1.1.0 | APS55_RS04020 | -
rxn05386_c0: 5-methyl-3-hydroxy-hexanoyl-ACP hydro-lyase | 5-methyl-3-hydroxy-hexanoyl-ACP => H2O + 5-methyl-trans-hex-2-enoyl-ACP | cytosol | 4.2.1.0 | - | -
rxn05439_c0: 5-methyl-trans-hex-2-enoyl-ACP:NAD+ oxidoreductase (A-specific) | NADH + H+ + 5-methyl-trans-hex-2-enoyl-ACP => NAD + 5-methyl-hexanoyl-ACP | cytosol | 1.3.1.0 | APS55_RS04050 | -
rxn05388_c0: 5-methyl-hexanoyl-ACP:malonyl-[acyl-carrier-protein] C-acyltransferase (decarboxylating) | Malonyl-acyl-carrierprotein- + 5-methyl-hexanoyl-ACP => CO2 + ACP + 7-methyl-3-oxo-octanoyl-ACP | cytosol | 2.3.1.0 | APS55_RS04065 and APS55_RS04005 | -
rxn05389_c0: 7-methyl-3-oxo-octanoyl-ACP:NADP+ oxidoreductase | NADPH + H+ + 7-methyl-3-oxo-octanoyl-ACP <=> NADP + 7-methyl-3-hydroxy-octanoyl-ACP | cytosol | 1.1.1.0 | APS55_RS04020 | -
rxn05390_c0: 7-methyl-3-hydroxy-octanoyl-ACP hydro-lyase | 7-methyl-3-hydroxy-octanoyl-ACP => H2O + 7-methyl-trans-oct-2-enoyl-ACP | cytosol | 4.2.1.0 | - | -
rxn05440_c0: 7-methyl-trans-oct-2-enoyl-ACP:NAD+ oxidoreductase (A-specific) | NADH + H+ + 7-methyl-trans-oct-2-enoyl-ACP => NAD + 7-methyl-octanoyl-ACP | cytosol | 1.3.1.0 | APS55_RS04050 | -
rxn05392_c0: 7-methyl-octanoyl-ACP:malonyl-[acyl-carrier-protein] C-acyltransferase (decarboxylating) | Malonyl-acyl-carrierprotein- + 7-methyl-octanoyl-ACP => CO2 + ACP + 9-methyl-3-oxo-decanoyl-ACP | cytosol | 2.3.1.0 | APS55_RS04065 and APS55_RS04005 | -
rxn05393_c0: 9-methyl-3-oxo-decanoyl-ACP:NADP+ oxidoreductase | NADPH + H+ + 9-methyl-3-oxo-decanoyl-ACP <=> NADP + 9-methyl-3-hydroxy-decanoyl-ACP | cytosol | 1.1.1.0 | APS55_RS04020 | -
rxn05394_c0: 9-methyl-3-hydroxy-decanoyl-ACP hydro-lyase | 9-methyl-3-hydroxy-decanoyl-ACP => H2O + 9-methyl-trans-dec-2-enoyl-ACP | cytosol | 4.2.1.0 | - | -
rxn05441_c0: 9-methyl-trans-dec-2-enoyl-ACP:NAD+ oxidoreductase (A-specific) | NADH + H+ + 9-methyl-trans-dec-2-enoyl-ACP => NAD + 9-methyl-decanoyl-ACP | cytosol | 1.3.1.0 | APS55_RS04050 | -
rxn05396_c0: 9-methyl-decanoyl-ACP:malonyl-[acyl-carrier-protein] C-acyltransferase (decarboxylating) | Malonyl-acyl-carrierprotein- + 9-methyl-decanoyl-ACP => CO2 + ACP + 11-methyl-3-oxo-dodecanoyl-ACP | cytosol | 2.3.1.0 | APS55_RS04065 and APS55_RS04005 | -
rxn05397_c0: 11-methyl-3-oxo-dodecanoyl-ACP:NADP+ oxidoreductase | NADPH + H+ + 11-methyl-3-oxo-dodecanoyl-ACP <=> NADP + 11-methyl-3-hydroxy-dodecanoyl-ACP | cytosol | 1.1.1.0 | APS55_RS04020 | -
rxn05398_c0: 11-methyl-3-hydroxy-dodecanoyl-ACP hydro-lyase | 11-methyl-3-hydroxy-dodecanoyl-ACP => H2O + 11-methyl-trans-dodec-2-enoyl-ACP | cytosol | 4.2.1.0 | - | -
rxn05442_c0: 11-methyl-trans-dodec-2-enoyl-ACP:NAD+ oxidoreductase (A-specific) | NADH + H+ + 11-methyl-trans-dodec-2-enoyl-ACP => NAD + 11-methyl-dodecanoyl-ACP | cytosol | 1.3.1.0 | APS55_RS04050 | -
rxn05400_c0: 11-methyl-dodecanoyl-ACP:malonyl-[acyl-carrier-protein] C-acyltransferase (decarboxylating) | Malonyl-acyl-carrierprotein- + 11-methyl-dodecanoyl-ACP => CO2 + ACP + 13-methyl-3-oxo-tetra-decanoyl-ACP | cytosol | 2.3.1.0 | APS55_RS04065 and APS55_RS04005 | -
rxn05401_c0: 13-methyl-3-oxo-tetra-decanoyl-ACP:NADP+ oxidoreductase | NADPH + H+ + 13-methyl-3-oxo-tetra-decanoyl-ACP <=> NADP + 13-methyl-3-hydroxy-tetra-decanoyl-ACP | cytosol | 1.1.1.0 | APS55_RS04020 | -
rxn05402_c0: 13-methyl-3-hydroxy-tetra-decanoyl-ACP hydro-lyase | 13-methyl-3-hydroxy-tetra-decanoyl-ACP => H2O + 13-methyl-trans-tetra-dec-2-enoyl-ACP | cytosol | 4.2.1.0 | - | -
rxn05443_c0: 13-methyl-trans-tetra-dec-2-enoyl-ACP:NAD+ oxidoreductase (A-specific) | NADH + H+ + 13-methyl-trans-tetra-dec-2-enoyl-ACP => NAD + 13-methyl-tetra-decanoyl-ACP | cytosol | 1.3.1.0 | APS55_RS04050 | -
rxn05404_c0: 13-methyl-tetra-decanoyl-ACP:malonyl-[acyl-carrier-protein] C-acyltransferase (decarboxylating) | Malonyl-acyl-carrierprotein- + 13-methyl-tetra-decanoyl-ACP => CO2 + ACP + 15-methyl-3-oxo-hexa-decanoyl-ACP | cytosol | 2.3.1.0 | APS55_RS04065 and APS55_RS04005 | -
rxn05405_c0: 15-methyl-3-oxo-hexa-decanoyl-ACP:NADP+ oxidoreductase | NADPH + H+ + 15-methyl-3-oxo-hexa-decanoyl-ACP <=> NADP + 15-methyl-3-hydroxy-hexa-decanoyl-ACP | cytosol | 1.1.1.0 | APS55_RS04020 | -
rxn05406_c0: 15-methyl-3-hydroxy-hexa-decanoyl-ACP hydro-lyase | 15-methyl-3-hydroxy-hexa-decanoyl-ACP => H2O + 15-methyl-trans-hexa-dec-2-enoyl-ACP | cytosol | 4.2.1.0 | - | -
rxn05444_c0: 15-methyl-trans-hexa-dec-2-enoyl-ACP:NAD+ oxidoreductase (A-specific) | NADH + H+ + 15-methyl-trans-hexa-dec-2-enoyl-ACP => NAD + 15-methyl-hexa-decanoyl-ACP | cytosol | 1.3.1.0 | APS55_RS04050 | -